Cysteine and methionine metabolism in an organism or community that the file does not name
Subsystem of Cyanothece_SEED_model (itsamit/Synechococcus-PCC11901), a genome-scale metabolic model of an organism or community that the file does not name. It holds 14 reactions and 15 genes.
The model file names no subsystems; reactions are grouped by the subsystem or pathway that their identifiers have in BiGG, VMH, KEGG or MetaCyc, so a group may be only a fragment of its pathway.

1. acetyl CoA L serine O acetyltransferase, EC 2.3.1.30
   Acetyl-CoA + L-Serine → CoA + O-Acetyl-L-serine  (cytosol_0)
   Genes: fig_FEK30_RS12565

2. O3 acetyl L serine hydrogen sulfide 2 amino 2 carboxyethyltransferase, EC 2.5.1.47, 2.5.1.65
   H2S + O-Acetyl-L-serine → Acetate + L-Cysteine  (cytosol_0)
   Genes: fig_FEK30_RS05305 or fig_FEK30_RS09505

3. S-Methyl-5-thio-D-ribulose-1-phosphate hydro-lyase, EC 4.2.1.109
   methylthioribulose-1-phosphate → H2O + 2,3-diketo5-methylthio-1-phosphopentane  (cytosol_0)
   Genes: fig_FEK30_RS06855

4. 2 3 diketo 5 methylthiopentyl 1 phosphate keto enol isomerase, EC 3.1.3.77, 5.3.2.5
   2,3-diketo5-methylthio-1-phosphopentane ⇌ 2-Hydroxy-3-keto-5-methylthiopentenyl-1-phosphate  (cytosol_0)
   Genes: fig_FEK30_RS15805

5. 2 hydroxy 5 methylthio 3 oxopent 1 enyl phosphate phosphohydrolase, EC 3.1.3.77, 3.1.3.87
   H2O + 2-Hydroxy-3-keto-5-methylthiopentenyl-1-phosphate → Phosphate + 1,2-dihydroxy-3-keto-5-methylthiopentene  (cytosol_0)
   Genes: fig_FEK30_RS06845

6. 1 2 dihydroxy 5 methylthiopent 1 en 3 one oxygen oxidoreductase formate forming, EC 1.13.11.54
   O2 + 1,2-dihydroxy-3-keto-5-methylthiopentene → Formate + 2 H+ + 4-methylthio 2-oxobutyrate  (cytosol_0)
   Genes: fig_FEK30_RS06850

7. S methyl 5 thioadenosine phosphate S methyl 5 thio alpha D ribosyl transferase, EC 2.4.2.28
   Phosphate + 5-Methylthioadenosine ⇌ Adenine + methylthioribose-1-phosphate  (cytosol_0)
   Genes: fig_FEK30_RS04585

8. ATP L methionine S adenosyltransferase, EC 2.5.1.6
   L-Methionine → S-Adenosyl-L-methionine  (cytosol_0)
   Genes: fig_FEK30_RS12900

9. S adenosyl L methionine carboxy lyase 5 deoxy 5 adenosyl3 aminopropylmethylsulfonium forming, EC 4.1.1.50
   S-Adenosyl-L-methionine + H+ → CO2 + S-Adenosylmethioninamine  (cytosol_0)
   Genes: fig_FEK30_RS06235

10. S-Adenosylmethioninamine:putrescine 3-aminopropyltransferase, EC 2.5.1.16
   Putrescine + S-Adenosylmethioninamine → Spermidine  (cytosol_0)
   Genes: fig_FEK30_RS15695

11. Acetyl-CoA:L-homoserine O-acetyltransferase, EC 2.3.1.31
   Acetyl-CoA + L-Homoserine → CoA + O-Acetyl-L-homoserine  (cytosol_0)
   Genes: fig_FEK30_RS09790

12. 3-sulfolactate bisulfite-lyase, EC 4.4.1.24
   3-Sulfolactate ⇌ Pyruvate + Sulfite  (cytosol_0)
   Genes: fig|6666666.590271.peg.960

13. 3-Mercaptopyruvate:cyanide sulfurtransferase, EC 2.8.1.2
   Sulfite + Mercaptopyruvate ⇌ Pyruvate + H2S2O3  (cytosol_0)
   Genes: fig_FEK30_RS08640

14. S-Adenosyl-L-homocysteine hydrolase, EC 3.3.1.1
   H2O + S-Adenosyl-homocysteine ⇌ Homocysteine + Adenosine  (cytosol_0)
   Genes: fig_FEK30_RS14620